Alternate Carbon Metabolism in an organism or community that the file does not name (part 1 of 2)
Subsystem of SRR9219851.asm1 (Gibbons-Lab/2021_microbiome_course_data), a genome-scale metabolic model of an organism or community that the file does not name. It holds 208 reactions and 244 genes.
The model file names no subsystems; reactions are grouped by the subsystem or pathway that their identifiers have in BiGG, VMH, KEGG or MetaCyc, so a group may be only a fragment of its pathway.

1. S-Propane-1,2-diol facilitated transport (12PPDt)
   (S)-Propane-1,2-diol [extracellular space] <-> (S)-Propane-1,2-diol [cytosol]
   Genes: k141_25_46
   MetaNetX MNXR94684

2. Lacaldehyde reductase (S-propane-1,2-diol forming) (LCARS), EC 1.1.1.77
   H+ + L-Lactaldehyde + Nicotinamide adenine dinucleotide - reduced <-> (S)-Propane-1,2-diol + Nicotinamide adenine dinucleotide  (cytosol)
   Genes: k141_332_77 or k141_99_10
   Rhea 15933, 15934; KEGG R02258; MetaNetX MNXR95714

3. 1,3-propanediol dehydrogenase (13PPDH2)
   3-Hydroxypropanal + H+ + Nicotinamide adenine dinucleotide phosphate - reduced <-> 1,3-Propanediol + Nicotinamide adenine dinucleotide phosphate  (cytosol)
   Genes: k141_331_23

4. 2-dehydro-D-gluconate reductase (NADH) (2DGLCNRx)
   2-Dehydro-D-gluconate + H+ + Nicotinamide adenine dinucleotide - reduced -> D-Gluconate + Nicotinamide adenine dinucleotide  (cytosol)
   Genes: k141_254_20
   Rhea 27910, 27911; MetaNetX MNXR94783

5. 5-keto-D-gluconate 5-reductase (5DKGR)
   D-Gluconate + Nicotinamide adenine dinucleotide <-> 5-Dehydro-D-gluconate + H+ + Nicotinamide adenine dinucleotide - reduced  (cytosol)
   Genes: k141_174_121 or k141_332_31

6. 5-dehydro-D-gluconate reductase (5DGLCNR), EC 1.1.1.69
   5-Dehydro-D-gluconate + H+ + Nicotinamide adenine dinucleotide phosphate - reduced -> D-Gluconate + Nicotinamide adenine dinucleotide phosphate  (cytosol)
   Genes: k141_174_121
   Rhea 23936, 23937; KEGG R01740; MetaNetX MNXR95065

7. Gluconokinase (GNK), EC 2.7.1.12
   ATP + D-Gluconate -> 6-Phospho-D-gluconate + ADP + H+  (cytosol)
   Genes: k141_174_123 or k141_310_27
   Rhea 19433, 19434; KEGG R01737; MetaNetX MNXR100390

8. Phosphogluconate phosphatase (GNP)
   6-Phospho-D-gluconate + H2O -> D-Gluconate + Phosphate  (cytosol)
   Genes: k141_174_34 or k141_192_32

9. L-idonate 5-dehydrogenase (IDOND), EC 1.1.1.264, 1.1.1.366
   5-Dehydro-D-gluconate + H+ + Nicotinamide adenine dinucleotide - reduced <-> L-Idonate + Nicotinamide adenine dinucleotide  (cytosol)
   Rhea 21172, 21173; KEGG R05683; MetaNetX MNXR100801

10. 2-dehydro-D-gluconate reductase (NADPH) (2DGLCNRy), EC 1.1.1.215
   2-Dehydro-D-gluconate + H+ + Nicotinamide adenine dinucleotide phosphate - reduced -> D-Gluconate + Nicotinamide adenine dinucleotide phosphate  (cytosol)
   Genes: k141_254_20
   Rhea 16653, 16654; KEGG R01739; MetaNetX MNXR94784

11. 2hh24dd hydratase (2HH24DDH1)
   2-Hydroxyhepta-2-4-dienedioate + H2O -> 2,4-Dihydroxyhept-2-enedioate  (cytosol)
   Genes: k141_99_4
   MetaNetX MNXR137939

12. 2,4-dihydroxyhept-2-ene-1,7-dioic acid aldolase (DHEDAA), EC 4.1.2.52
   2,4-Dihydroxyhept-2-enedioate -> Pyruvate + Succinic semialdehyde  (cytosol)
   Genes: k141_221_22
   KEGG R01647; MetaNetX MNXR138233

13. 2-dehydro-3-deoxy-6-phosphogalactonate aldolase (DDPGALA), EC 4.1.2.21, 4.1.2.55
   2-Dehydro-3-deoxy-D-galactonate 6-phosphate <-> Glyceraldehyde 3-phosphate + Pyruvate  (cytosol)
   Genes: k141_201_16
   Rhea 24464, 24465; KEGG R01064; MetaNetX MNXR97220

14. Glyceraldehyde-3-phosphate phosphatase (GAPP)
   Glyceraldehyde 3-phosphate + H2O -> D-Glyceraldehyde + Phosphate  (cytosol)
   Genes: k141_55_35

15. Alcohol dehydrogenase (glycerol) (ALCD19), EC 1.1.1.21, 1.1.1.72
   D-Glyceraldehyde + H+ + Nicotinamide adenine dinucleotide - reduced <-> Glycerol + Nicotinamide adenine dinucleotide  (cytosol)
   Genes: k141_10_42 or k141_259_10 or k141_331_23 or k141_339_22 or k141_351_13 or k141_57_27 or k141_57_29 or k141_99_10
   Rhea 30027, 30028; KEGG R01036; MetaNetX MNXR95709

16. Glycerol dehydrogenase (GLYCDx), EC 1.1.1.6
   Glycerol + Nicotinamide adenine dinucleotide -> Dihydroxyacetone + H+ + Nicotinamide adenine dinucleotide - reduced  (cytosol)
   Genes: k141_190_28 or k141_224_15 or k141_25_24
   Rhea 13769, 13770; KEGG R01034; MetaNetX MNXR100326

17. Dihydroxyacetone phosphotransferase (DHAPT), EC 2.7.1.121
   Dihydroxyacetone + Phosphoenolpyruvate -> Dihydroxyacetone phosphate + Pyruvate  (cytosol)
   Genes: (k141_250_15 and k141_250_16) or (k141_250_15 and k141_250_16 and k141_65_14) or (k141_250_15 and k141_250_16 and k141_250_17 and k141_65_13 and k141_65_14)
   Rhea 18381, 18382; KEGG R01012; MetaNetX MNXR97364

18. Alkaline phosphatase (ALKP), EC 3.1.3.1, 3.1.3.2
   Dihydroxyacetone phosphate + H2O -> Dihydroxyacetone + Phosphate  (cytosol)
   Genes: k141_174_34 or k141_99_29
   Rhea 51728, 51729; KEGG R01010; MetaNetX MNXR95764

19. L-fuculose 1-phosphate aldolase (FCLPA), EC 4.1.2.17
   L-Fuculose 1-phosphate <-> Dihydroxyacetone phosphate + L-Lactaldehyde  (cytosol)
   Genes: k141_174_81 or k141_332_76 or k141_40_32
   Rhea 12933, 12934; KEGG R02262; MetaNetX MNXR99470

20. Glycerol-3-phosphate dehydrogenase (NADP) (G3PD2), EC 1.1.1.94
   Glycerol 3-phosphate + Nicotinamide adenine dinucleotide phosphate <-> Dihydroxyacetone phosphate + H+ + Nicotinamide adenine dinucleotide phosphate - reduced  (cytosol)
   Genes: k141_218_55
   Rhea 11096, 11097; KEGG R00844; MetaNetX MNXR99877

21. Rhamnulose-1-phosphate aldolase (RMPA), EC 4.1.2.19
   L-Rhamnulose 1-phosphate <-> Dihydroxyacetone phosphate + L-Lactaldehyde  (cytosol)
   Genes: k141_25_69 or k141_25_71
   Rhea 19689, 19690; KEGG R02263; MetaNetX MNXR104043

22. Tagatose-bisphosphate aldolase (TGBPA), EC 4.1.2.40
   D-Tagatose 1,6-biphosphate <-> Dihydroxyacetone phosphate + Glyceraldehyde 3-phosphate  (cytosol)
   Genes: k141_193_41 or (k141_147_2 and k141_147_3) or (k141_147_2 and k141_339_13) or (k141_193_34 and k141_193_41) or (k141_193_34 and k141_339_13)
   Rhea 22948, 22949; KEGG R01069; MetaNetX MNXR104798

23. Lactaldehyde dehydrogenase (LCADi), EC 1.2.1.22
   H2O + L-Lactaldehyde + Nicotinamide adenine dinucleotide -> 2 H+ + L-Lactate + Nicotinamide adenine dinucleotide - reduced  (cytosol)
   Genes: k141_209_12 or k141_312_5 or k141_57_27 or k141_74_1
   Rhea 14277, 14278; KEGG R01446; MetaNetX MNXR101018

24. Lacaldehyde reductase (S-propane-1,2-diol forming) (LCARSyi)
   H+ + L-Lactaldehyde + Nicotinamide adenine dinucleotide phosphate - reduced -> (S)-Propane-1,2-diol + Nicotinamide adenine dinucleotide phosphate  (cytosol)
   Genes: k141_180_5

25. Methylisocitrate lyase (MCITL2), EC 4.1.3.30
   Methylisocitrate <-> Pyruvate + Succinate  (cytosol)
   Genes: k141_121_4
   Rhea 16809, 16810; KEGG R00409; MetaNetX MNXR101415

26. 3-oxoacid CoA-transferase (Succinyl-CoA: 3-methylbutanoate) (OCOAT2r)
   3-Methylbutanoic acid + Succinyl-CoA <-> Isovaleryl-CoA + Succinate  (cytosol)
   Genes: k141_132_4
   MetaNetX MNXR102149

27. 3-Methylbutanoyl-CoA:(acceptor) 2,3-oxidoreductase (MBCOAi), EC 1.3.8.4, 1.3.8.7, 1.3.99.10
   Flavin adenine dinucleotide oxidized + Isovaleryl-CoA <-> 3-Methylbut-2-enoyl-CoA + Flavin adenine dinucleotide reduced  (cytosol)
   Genes: k141_290_25
   Rhea 12276, 12277; KEGG R04095; MetaNetX MNXR95318

28. Propanoyl-CoA: succinate CoA-transferase (PPCSCT), EC 2.8.3.1
   Propanoyl-CoA + Succinate -> Propionate (n-C3:0) + Succinyl-CoA  (cytosol)
   Genes: k141_132_4
   MetaNetX MNXR103103

29. Acetate-CoA ligase (ADP-forming) (ACCOAL), EC 6.2.1.13
   ATP + Coenzyme A + Propionate (n-C3:0) -> ADP + Phosphate + Propanoyl-CoA  (cytosol)
   Genes: k141_108_99
   MetaNetX MNXR95221

30. 2-methylcitrate synthase (MCITS), EC 2.3.3.5
   H2O + Oxaloacetate + Propanoyl-CoA -> 2-Methylcitrate + Coenzyme A + H+  (cytosol)
   Genes: k141_169_1
   Rhea 23780, 23781; KEGG R00931; MetaNetX MNXR101417

31. 2-methylcitrate dehydratase (MCITD), EC 4.2.1.79
   2-Methylcitrate -> Cis-2-Methylaconitate + H2O  (cytosol)
   Rhea 17725, 17726; KEGG R04424; MetaNetX MNXR101413

32. 2-methylisocitrate dehydratase (MICITDr), EC 4.2.1.99
   Cis-2-Methylaconitate + H2O <-> Methylisocitrate  (cytosol)
   Genes: k141_175_64 or k141_287_22 or k141_317_19
   Rhea 17941, 17942; KEGG R04425; MetaNetX MNXR101580

33. Propanoyl-CoA:NADP+ 2-oxidoreductase (PCNO), EC 1.3.1.-, 1.3.1.84
   Nicotinamide adenine dinucleotide phosphate + Propanoyl-CoA <-> H+ + Nicotinamide adenine dinucleotide phosphate - reduced + Propenoyl-CoA  (cytosol)
   Genes: k141_339_22
   Rhea 26454, 26455; KEGG R00919; MetaNetX MNXR102415

34. Phosphate acetyltransferase (PTA2), EC 2.3.1.222, 2.3.1.8
   Phosphate + Propanoyl-CoA -> Coenzyme A + Propanoyl phosphate  (cytosol)
   Genes: k141_112_21 or k141_209_4 or k141_337_4
   Rhea 28046, 28047; KEGG R00921; MetaNetX MNXR102416

35. Propionate kinase (PPAKr), EC 2.7.2.15
   ADP + Propanoyl phosphate <-> ATP + Propionate (n-C3:0)  (cytosol)
   Genes: k141_112_20 or k141_193_20 or k141_209_9 or k141_283_27
   MetaNetX MNXR95897

36. Methylmalonyl-CoA mutase (MMM)
   Succinyl-CoA -> (S)-Methylmalonyl-CoA  (cytosol)
   Genes: k141_132_7
   MetaNetX MNXR101660

37. Methylmalonyl-CoA decarboxylase (MMCD), EC 4.1.1.41, 4.1.1.9
   H+ + (S)-Methylmalonyl-CoA -> CO2 + Propanoyl-CoA  (cytosol)
   Genes: k141_132_5
   Rhea 21396, 21397; KEGG R00923; MetaNetX MNXR101656

38. Methylmalonyl-CoA epimerase (MME), EC 5.1.99.1
   (R)-Methylmalonyl-CoA <-> (S)-Methylmalonyl-CoA  (cytosol)
   Rhea 20553, 20554; KEGG R02765; MetaNetX MNXR101657

39. Methylmalonyl-CoA mutase (MMM2), EC 5.4.99.2
   Succinyl-CoA -> (R)-Methylmalonyl-CoA  (cytosol)
   Genes: k141_132_7
   Rhea 22888, 22889; KEGG R00833; MetaNetX MNXR101661

40. Glycerol kinase (GLYK), EC 2.7.1.30
   ATP + Glycerol -> ADP + Glycerol 3-phosphate + H+  (cytosol)
   Genes: k141_174_123 or k141_25_47 or k141_332_73
   Rhea 21644, 21645; KEGG R00847; MetaNetX MNXR100348

41. Glycerol-3-phosphatase (G3PT), EC 3.1.3.2, 3.1.3.21
   Glycerol 3-phosphate + H2O -> Glycerol + Phosphate  (cytosol)
   Genes: k141_112_17 or k141_175_11 or k141_217_29
   KEGG R00841; MetaNetX MNXR99894

42. 3-hydroxycinnamate hydroxylase (3HCINNMH), EC 1.14.13.127
   3-hydroxycinnamic acid + H+ + Nicotinamide adenine dinucleotide - reduced + O2 -> 2,3-dihydroxicinnamic acid + H2O + Nicotinamide adenine dinucleotide  (cytosol)
   Genes: k141_99_1
   Rhea 27846, 27847; KEGG R06787; MetaNetX MNXR94893

43. 2,3-dihydroxycinnamate 1,2-dioxygenase (DHCINDO), EC 1.13.11.16
   2,3-dihydroxicinnamic acid + O2 -> H+ + 2-hydroxy-6-ketononatrienedioate  (cytosol)
   Genes: k141_99_2
   KEGG R06788; MetaNetX MNXR97379

44. 2-hydroxy-6-ketononotrienedioate hydrolase (HKNTDH), EC 3.7.1.14
   H2O + 2-hydroxy-6-ketononatrienedioate -> Fumarate + H+ + 2-Oxopent-4-enoate  (cytosol)
   Genes: k141_99_3
   MetaNetX MNXR138519

45. 2-oxopent-4-enoate hydratase (OP4ENH), EC 4.2.1.80
   H2O + 2-Oxopent-4-enoate -> 4-Hydroxy-2-oxopentanoate  (cytosol)
   Genes: k141_99_4
   Rhea 22580, 22581; MetaNetX MNXR126136

46. 4-hydroxy-2-oxopentanoate aldolase (HOPNTAL), EC 4.1.2.n4, 4.1.3.39
   4-Hydroxy-2-oxopentanoate -> Acetaldehyde + Pyruvate  (cytosol)
   Genes: k141_99_6
   KEGG R00750; MetaNetX MNXR100679

47. Aldehyde dehydrogenase (acetaldehyde, NAD) (ALDD2x), EC 1.2.1.3, 1.2.1.5
   Acetaldehyde + H2O + Nicotinamide adenine dinucleotide -> Acetate + 2 H+ + Nicotinamide adenine dinucleotide - reduced  (cytosol)
   Genes: k141_151_13 or k141_174_4 or k141_209_12 or k141_312_5 or k141_38_2 or k141_57_27
   Rhea 25294, 25295; KEGG R00710; MetaNetX MNXR95749

48. Aldehyde dehydrogenase (acetaldehyde, NADP) (ALDD2y), EC 1.2.1.-, 1.2.1.4, 1.2.1.5
   Acetaldehyde + H2O + Nicotinamide adenine dinucleotide phosphate -> Acetate + 2 H+ + Nicotinamide adenine dinucleotide phosphate - reduced  (cytosol)
   Genes: k141_180_5 or k141_209_12 or k141_279_1 or k141_312_5 or k141_331_17 or k141_331_23 or k141_345_15 or k141_57_27
   Rhea 25298, 25299; KEGG R00711; MetaNetX MNXR95750

49. 3-(3-hydroxy-phenyl)propionate hydroxylase (3HPPPNH), EC 1.14.13.127
   3-(3-hydroxy-phenyl)propionate + H+ + Nicotinamide adenine dinucleotide - reduced + O2 -> 3-(2,3-Dihydroxyphenyl)propanoate + H2O + Nicotinamide adenine dinucleotide  (cytosol)
   Genes: k141_99_1
   Rhea 24785, 24786; KEGG R06786; MetaNetX MNXR94903

50. 2,3-dihydroxypheylpropionate 1,2-dioxygenase (HPPPNDO), EC 1.13.11.16
   3-(2,3-Dihydroxyphenyl)propanoate + O2 -> H+ + 2-Hydroxy-6-oxonona-2,4-diene-1,9-dioate  (cytosol)
   Genes: k141_99_2
   Rhea 23840, 23841; KEGG R04376; MetaNetX MNXR100695

51. 2-hydroxy-6-ketonona-2,4-dienedioic acid hydrolase (HKNDDH), EC 3.7.1.14
   H2O + 2-Hydroxy-6-oxonona-2,4-diene-1,9-dioate -> H+ + 2-Oxopent-4-enoate + Succinate  (cytosol)
   Genes: k141_99_3
   MetaNetX MNXR138518

52. Alpha-amylase (AAMYL)
   1,4-alpha-D-glucan -> Maltohexaose  (cytosol)
   Genes: k141_283_53
   MetaNetX MNXR95153

53. Amylomaltase (maltohexaose) (AMALT4), EC 2.4.1.25
   Maltose + Maltohexaose -> D-Glucose + Maltoheptaose  (cytosol)
   Genes: k141_310_50
   MetaNetX MNXR95803

54. Xylose isomerase (XYLI2), EC 5.3.1.5
   D-Glucose <-> D-Fructose  (cytosol)
   Genes: k141_254_34
   Rhea 28546, 28547; KEGG R00307; MetaNetX MNXR105254

55. Hexokinase (D-fructose:ATP) (HEX7), EC 2.7.1.1, 2.7.1.4
   ATP + D-Fructose -> ADP + D-Fructose 6-phosphate + H+  (cytosol)
   Genes: k141_223_6 or k141_339_17 or k141_38_28 or k141_99_40
   KEGG R00867; MetaNetX MNXR100614

56. Allulose 6-phosphate epimerase (ALLULPE), EC 5.1.3.-
   Allulose 6-phosphate <-> D-Fructose 6-phosphate  (cytosol)
   Genes: k141_108_80
   KEGG R09031; MetaNetX MNXR95774

57. D-fructose 6-phosphate phosphatase (F6PP)
   D-Fructose 6-phosphate + H2O -> D-Fructose + Phosphate  (cytosol)
   Genes: k141_109_58 or k141_112_17 or k141_174_34 or k141_175_11 or k141_201_12
   MetaNetX MNXR99077

58. Mannitol-1-phosphate 5-dehydrogenase (M1PD), EC 1.1.1.17
   D-Mannitol 1-phosphate + Nicotinamide adenine dinucleotide <-> D-Fructose 6-phosphate + H+ + Nicotinamide adenine dinucleotide - reduced  (cytosol)
   Genes: k141_57_36
   Rhea 19661, 19662; KEGG R02703; MetaNetX MNXR101311

59. Mannose-6-phosphate isomerase (MAN6PI), EC 5.3.1.8
   D-Mannose 6-phosphate <-> D-Fructose 6-phosphate  (cytosol)
   Genes: k141_166_43 or k141_168_2
   KEGG R01819; MetaNetX MNXR101382

60. Sorbitol-6-phosphate dehydrogenase (SBTPD), EC 1.1.1.140
   Nicotinamide adenine dinucleotide + D-Sorbitol 6-phosphate <-> D-Fructose 6-phosphate + H+ + Nicotinamide adenine dinucleotide - reduced  (cytosol)
   Genes: k141_174_45
   Rhea 19837, 19838; KEGG R05607; MetaNetX MNXR104285

61. Maltodextrin glucosidase (maltoheptaose) (MLTG5), EC 3.2.1.20
   H2O + Maltoheptaose -> D-Glucose + Maltohexaose  (cytosol)
   Genes: k141_120_13 or k141_175_15 or k141_313_12
   MetaNetX MNXR101623

62. Maltodextrin glucosidase (maltohexaose) (MLTG4), EC 3.2.1.20
   H2O + Maltohexaose -> D-Glucose + Maltopentaose  (cytosol)
   Genes: k141_120_13 or k141_175_15 or k141_313_12
   MetaNetX MNXR101622

63. Amylomaltase (maltopentaose) (AMALT3), EC 2.4.1.25
   Maltose + Maltopentaose -> D-Glucose + Maltohexaose  (cytosol)
   Genes: k141_310_50
   MetaNetX MNXR95802

64. Maltodextrin phosphorylase (maltohexaose) (MLTP2), EC 2.4.1.1
   Maltohexaose + Phosphate <-> D-Glucose 1-phosphate + Maltopentaose  (cytosol)
   Genes: k141_310_49
   Rhea 29683, 29684; MetaNetX MNXR101633

65. Maltodextrin phosphorylase (maltopentaose) (MLTP1), EC 2.4.1.1
   Maltopentaose + Phosphate <-> D-Glucose 1-phosphate + Maltotetraose  (cytosol)
   Genes: k141_310_49
   Rhea 29647, 29648; MetaNetX MNXR101632

66. Maltodextrin phosphorylase (maltoheptaose) (MLTP3), EC 2.4.1.1
   Maltoheptaose + Phosphate <-> D-Glucose 1-phosphate + Maltohexaose  (cytosol)
   Genes: k141_310_49
   MetaNetX MNXR101634

67. Phosphoglucomutase (PGMT), EC 5.4.2.2, 5.4.2.5, 5.4.2.8
   D-Glucose 1-phosphate <-> D-Glucose 6-phosphate  (cytosol)
   Genes: k141_117_24 or k141_166_44 or k141_174_34 or k141_217_42 or k141_218_51 or k141_224_14 or k141_312_17
   KEGG R08639; MetaNetX MNXR102548

68. Alpha,alpha-trehalose-phosphate synthase (UDP-forming) (TRE6PS), EC 2.4.1.15
   D-Glucose 6-phosphate + UDPglucose -> H+ + Alpha,alpha'-Trehalose 6-phosphate + UDP  (cytosol)
   Genes: k141_283_26
   Rhea 18889, 18890; KEGG R00836, R06043; MetaNetX MNXR143415

69. Trehalose-6-phosphate hydrolase (TRE6PH), EC 3.2.1.122, 3.2.1.93
   H2O + Alpha,alpha'-Trehalose 6-phosphate -> D-Glucose 6-phosphate + D-Glucose  (cytosol)
   Genes: k141_313_12
   Rhea 23008, 23009; KEGG R00837, R06113; MetaNetX MNXR104925

70. Trehalose-phosphatase (TRE6PP), EC 3.1.3.12
   H2O + Alpha,alpha'-Trehalose 6-phosphate -> Phosphate + Trehalose  (cytosol)
   Genes: k141_193_20 or k141_283_26 or k141_283_27 or k141_312_16
   Rhea 23420, 23421; KEGG R02778, R06228; MetaNetX MNXR104926

71. Maltose trehalose isomerase (MTI), EC 5.4.99.16
   Trehalose <-> Maltose  (cytosol)
   Genes: k141_313_12 or k141_57_6
   Rhea 15145, 15146; KEGG R01557, R06218; MetaNetX MNXR101757

72. Amylomaltase (maltotriose) (AMALT1), EC 2.4.1.25
   Maltose + Maltotriose -> D-Glucose + Maltotetraose  (cytosol)
   Genes: k141_310_50
   MetaNetX MNXR95800

73. Amylomaltase (maltotetraose) (AMALT2), EC 2.4.1.25
   Maltose + Maltotetraose -> D-Glucose + Maltopentaose  (cytosol)
   Genes: k141_310_50
   MetaNetX MNXR95801

74. Maltodextrin glucosidase (maltopentaose) (MLTG3), EC 3.2.1.20, 3.2.1.74
   H2O + Maltopentaose -> D-Glucose + Maltotetraose  (cytosol)
   Genes: k141_120_13 or k141_175_15 or k141_313_12
   MetaNetX MNXR101621

75. Maltodextrin glucosidase (maltotetraose) (MLTG2)
   H2O + Maltotetraose -> D-Glucose + Maltotriose  (cytosol)
   Genes: k141_120_13 or k141_175_15 or k141_313_12
   MetaNetX MNXR101620

76. Maltodextrin glucosidase (maltotriose) (MLTG1), EC 3.2.1.20
   H2O + Maltotriose -> D-Glucose + Maltose  (cytosol)
   Genes: k141_120_13 or k141_175_15 or k141_313_12
   MetaNetX MNXR101619

77. Alpha,alpha-trehalase (TREH), EC 3.2.1.28
   H2O + Trehalose -> 2 D-Glucose  (cytosol)
   Genes: k141_250_18 or k141_342_25
   Rhea 20868, 20869; KEGG R00010, R06103; MetaNetX MNXR95163

78. TREP
   Phosphate + Trehalose -> D-Glucose 1-phosphate + D-Glucose  (cytosol)
   Genes: k141_312_16

79. UDPglucose--hexose-1-phosphate uridylyltransferase (UGLT), EC 2.7.7.12
   Alpha-D-Galactose 1-phosphate + UDPglucose <-> D-Glucose 1-phosphate + UDPgalactose  (cytosol)
   Genes: k141_175_78
   Rhea 13989, 13990; KEGG R00955; MetaNetX MNXR143436

80. UDPglucose 4-epimerase (UDPG4E), EC 5.1.3.2
   UDPglucose <-> UDPgalactose  (cytosol)
   Genes: k141_166_51 or k141_175_77 or k141_218_45
   Rhea 22168, 22169; KEGG R00291; MetaNetX MNXR143428

81. Alpha-amylase (periplasm) (AAMYLpp)
   1,4-alpha-D-glucan -> Maltohexaose  (periplasm)
   Genes: k141_57_6
   MetaNetX MNXR95153

82. Arbutin 6-phosphate glucohydrolase (AB6PGH), EC 3.2.1.86
   Arbutin 6-phosphate + H2O -> D-Glucose 6-phosphate + Hydroquinone  (cytosol)
   Genes: k141_132_24 or k141_174_56 or k141_19_3 or k141_319_24 or (k141_132_24 and k141_19_3)
   MetaNetX MNXR95165

83. N-acetylmuramate 6-phosphate hydrolase (ACM6PH), EC 4.2.1.126
   N-acetylmuramate 6-phosphate + H2O -> N-Acetyl-D-glucosamine 6-phosphate + D-Lactate  (cytosol)
   Genes: k141_110_6
   Rhea 26410, 26411; KEGG R08555; MetaNetX MNXR95273

84. N-acetylglucosamine-6-phosphate deacetylase (AGDC), EC 3.5.1.25
   N-Acetyl-D-glucosamine 6-phosphate + H2O -> Acetate + D-Glucosamine 6-phosphate  (cytosol)
   Genes: k141_193_39 or k141_217_31
   Rhea 22936, 22937; KEGG R02059; MetaNetX MNXR95528

85. Glucosamine-6-phosphate deaminase (G6PDA), EC 3.5.99.6
   D-Glucosamine 6-phosphate + H2O -> D-Fructose 6-phosphate + Ammonium  (cytosol)
   Genes: k141_217_32 or k141_47_7
   KEGG R00765; MetaNetX MNXR99905

86. N-acetylmannosamine 6-phosphate epimerase (AMANAPEr), EC 5.1.3.9
   N-Acetyl-D-mannosamine 6-phosphate <-> N-Acetyl-D-glucosamine 6-phosphate  (cytosol)
   Genes: k141_117_66
   Rhea 25257, 25258; KEGG R02087; MetaNetX MNXR95804

87. N-Acetylneuraminate lyase (ACNML), EC 4.1.3.3
   N-Acetylneuraminate -> N-Acetyl-D-mannosamine + Pyruvate  (cytosol)
   Genes: k141_117_68
   Rhea 23296, 23297; KEGG R01811; MetaNetX MNXR95296

88. N-acetyl-D-mannosamine kinase (AMANK), EC 2.7.1.60
   N-Acetyl-D-mannosamine + ATP -> N-Acetyl-D-mannosamine 6-phosphate + ADP + H+  (cytosol)
   Genes: k141_117_65
   Rhea 25253, 25254; KEGG R02705; MetaNetX MNXR95805

89. Adenosine hydrolase (ADNUC), EC 3.2.2.1, 3.2.2.7, 3.2.2.8
   Adenosine + H2O -> Adenine + D-Ribose  (cytosol)
   Genes: k141_195_9 or k141_217_15 or k141_290_34
   Rhea 18669, 18670; KEGG R01245; MetaNetX MNXR95459

90. Ribokinase (RBK), EC 2.7.1.15
   ATP + D-Ribose -> ADP + H+ + Alpha-D-Ribose 5-phosphate  (cytosol)
   Genes: k141_214_23 or k141_94_6
   MetaNetX MNXR103431

91. Phosphopentomutase (PPM), EC 5.4.2.2, 5.4.2.7
   Alpha-D-Ribose 1-phosphate <-> Alpha-D-Ribose 5-phosphate  (cytosol)
   Genes: k141_106_29 or k141_117_24 or k141_166_44 or k141_310_87
   MetaNetX MNXR103115

92. Ribose 5-phosphate phosphatase (R5PP)
   H2O + Alpha-D-Ribose 5-phosphate -> Phosphate + D-Ribose  (cytosol)
   Genes: k141_112_17 or k141_174_34 or k141_175_11 or k141_201_12 or k141_217_29
   MetaNetX MNXR103410

93. Alcohol dehydrogenase (butanol) (ALCD4), EC 1.1.1.-
   Butanol + Nicotinamide adenine dinucleotide <-> Butanal + H+ + Nicotinamide adenine dinucleotide - reduced  (cytosol)
   Genes: k141_351_13 or k141_57_29
   Rhea 33199, 33200; KEGG R03544; MetaNetX MNXR95728

94. Aldehyde dehydrogenase (butanal, NAD) (ALDD4)
   Butanal + H2O + Nicotinamide adenine dinucleotide -> Butyrate (n-C4:0) + 2 H+ + Nicotinamide adenine dinucleotide - reduced  (cytosol)
   Genes: k141_312_5
   MetaNetX MNXR95755

95. Acetyl-CoA:butyrate-CoA transferase (BUTCT), EC 2.8.3.8
   Acetyl-CoA + Butyrate (n-C4:0) -> Acetate + Butanoyl-CoA  (cytosol)
   Genes: k141_21_11 and k141_21_12
   MetaNetX MNXR96217

96. Aldehyde dehydrogenase (phenylacetaldehyde, NAD) (ALDD19xr), EC 1.2.1.39, 1.2.1.5
   H2O + Nicotinamide adenine dinucleotide + Phenylacetaldehyde <-> 2 H+ + Nicotinamide adenine dinucleotide - reduced + Phenylacetic acid  (cytosol)
   Genes: k141_209_12 or k141_242_20 or k141_312_5 or k141_57_27
   Rhea 21392, 21393; KEGG R02536; MetaNetX MNXR95743

97. Aldehyde dehydrogenase (propanal, NADP) (ALDD3y)
   H2O + Nicotinamide adenine dinucleotide phosphate + Propanal -> 2 H+ + Nicotinamide adenine dinucleotide phosphate - reduced + Propionate (n-C3:0)  (cytosol)
   Genes: k141_180_5 or k141_331_23 or k141_57_27
   MetaNetX MNXR95754

98. Allose kinase (ALLK), EC 2.7.1.55
   D-Allose + ATP -> ADP + D-Allose 6-phosphate + H+  (cytosol)
   Genes: k141_108_81
   KEGG R03576; MetaNetX MNXR95765

99. Allose 6-phosphate isomerase (ALLPI), EC 5.3.1.6
   D-Allose 6-phosphate <-> Allulose 6-phosphate  (cytosol)
   Genes: k141_108_74
   Rhea 28430, 28431; KEGG R09030; MetaNetX MNXR95766

100. Allantoate amidohydrolase (ALLTAMH), EC 3.5.3.9
   Allantoate + 2 H2O + 2 H+ -> CO2 + 2 Ammonium + (-)-Ureidoglycolate  (cytosol)
   Genes: k141_63_17 or k141_63_18
   Rhea 32279, 32280; MetaNetX MNXR95768

101. Altronate hydrolase (ALTRH), EC 4.2.1.7
   D-Altronate -> 2-Dehydro-3-deoxy-D-gluconate + H2O  (cytosol)
   Genes: k141_334_7
   Rhea 15957, 15958; KEGG R01540; MetaNetX MNXR138045

102. 2-dehydro-3-deoxygluconokinase (DDGLK), EC 2.7.1.178, 2.7.1.45
   2-Dehydro-3-deoxy-D-gluconate + ATP -> 2-Dehydro-3-deoxy-D-gluconate 6-phosphate + ADP + H+  (cytosol)
   Genes: k141_219_3 or k141_223_6 or k141_94_6
   Rhea 14797, 14798; KEGG R01541; MetaNetX MNXR138209

103. L-fucose isomerase (ARABDI), EC 5.3.1.3
   D Arabinose <-> D-Ribulose  (cytosol)
   Genes: k141_332_74
   Rhea 13849, 13850; KEGG R01577; MetaNetX MNXR95909

104. L-arabinose isomerase (ARAI), EC 5.3.1.4, 5.3.1.5
   L-Arabinose <-> L-Ribulose  (cytosol)
   Genes: k141_290_2
   MetaNetX MNXR95922

105. L-ribulokinase (L-ribulose) (RBK_L1), EC 2.7.1.16
   ATP + L-Ribulose -> ADP + H+ + L-Ribulose 5-phosphate  (cytosol)
   Genes: k141_332_73 or k141_336_48
   Rhea 22072, 22073; KEGG R02439; MetaNetX MNXR103433